One subsystem of AGORA2 Staphylococcus aureus subsp aureus MRSA252, a genome-scale metabolic model of Staphylococcus aureus subsp aureus MRSA252, version 2.01: 4 reactions and 5 genes.

1. 8-amino-7-oxononanoate synthase, EC 2.3.1.47
   L-alanine + H+ + Pimeloyl-CoA <-> 8-Amino-7-oxononanoate + CO2 + CoA  (cytosol)

2. adenosylmethionine-8-amino-7-oxononanoate transaminase, EC 2.6.1.62
   8-Amino-7-oxononanoate + S-Adenosyl-L-methionine <-> S-Adenosyl-4-methylthio-2-oxobutanoate + 7,8-Diaminononanoate  (cytosol)
   Genes: 282458.4.2540.peg

3. biotin-carboxyl-carrier-protein:carbon-dioxide ligase (ADP-forming)
   Holocarboxylase (biotin covalent bound to Lys residue of apoC) + ATP + Bicarbonate -> ADP + Carboxybiotin-carboxyl-carrier protein + H+ + phosphate  (cytosol)
   Genes: unknown gene and SAR_RS08220 and SAR_RS07500 and SAR_RS08215

4. Biotin synthase, EC 2.8.1.6
   S-Adenosyl-L-methionine + Dethiobiotin + Sulfur -> Biotin + 5-Deoxyadenosine + H+ + L-methionine  (cytosol)
   Genes: 282458.4.2539.peg

Subsystem: Biotin metabolism